One subsystem of Path2Models BMID000000141166, a genome-scale metabolic model of Helicobacter pylori (strain SJM180): 19 reactions and 32 genes.
The model assigns no subsystems; reactions are grouped by the KEGG pathway of their KEGG reaction, so a group may be only a fragment of its pathway. Arrows are two-way because the pipeline did not curate directions.

- 2 H(+) + CO(2) + 2 reduced ferredoxin + succinyl-CoA(5-) ⇌ CoA + 2 oxidized ferredoxin + 2-oxoglutarate in the intracellular. 2-oxoglutarate:ferredoxin oxidoreductase (decarboxylating) (EC 1.2.7.3), encoded by HPSJM_02980 or HPSJM_02985 or HPSJM_02990 or HPSJM_02995. KEGG R01197.
- CO(2) + 2-oxoglutarate + NADPH ⇌ NADP(+) + isocitrate(3-) in the intracellular. Isocitrate:NADP+ oxidoreductase (decarboxylating) (EC 1.1.1.42), encoded by HPSJM_00155. KEGG R00267.
- H2O + cis-aconitate(3-) ⇌ isocitrate(3-) in the intracellular. isocitrate hydro-lyase (cis-aconitate-forming) (EC 4.2.1.3), encoded by HPSJM_03950. KEGG R01900.
- (6R)-5,10-methylenetetrahydrofolate + NADP(+) ⇌ (6R)-5,10-methenyltetrahydrofolate + NADPH in the intracellular. 5,10-methylenetetrahydrofolate:NADP+ oxidoreductase (EC 1.5.1.5), encoded by HPSJM_02920 or MetaCyc_GH29_576_MONOMER. KEGG R01220.
- H2O + (6R)-5,10-methenyltetrahydrofolate ⇌ H(+) + 10-formyltetrahydrofolate(2-) in the intracellular. 5,10-Methenyltetrahydrofolate 5-hydrolase (decyclizing) (EC 3.5.4.9, 6.3.4.3), encoded by HPSJM_02920 or MetaCyc_GH29_576_MONOMER. KEGG R01655.
- ATP + formate + (6S)-5,6,7,8-tetrahydrofolate ⇌ 10-formyltetrahydrofolate(2-) + ADP + phosphate in the intracellular. Formate:tetrahydrofolate ligase (ADP-forming) (EC 3.5.4.9, 6.3.4.3), no gene assigned. KEGG R00943.
- H(+) + CO(2) + reduced ferredoxin + acetyl-CoA(4-) ⇌ CoA + oxidized ferredoxin + pyruvate in the intracellular. pyruvate:ferredoxin 2-oxidoreductase (CoA-acetylating) (EC 1.2.7.-, 1.2.7.1), encoded by HPSJM_05480 or HPSJM_05485 or HPSJM_05490 or HPSJM_05495 or MetaCyc_GH29_1082_MONOMER. KEGG R01196.
- H2O + pyruvate + ATP ⇌ 2 H(+) + AMP + phosphoenolpyruvate + phosphate in the intracellular. ATP:pyruvate,water phosphotransferase (EC 2.7.9.2), encoded by HPSJM_00660 or MetaCyc_GH29_126_MONOMER. KEGG R00199.
- H2O + cis-aconitate(3-) ⇌ citrate in the intracellular. citrate hydro-lyase (cis-aconitate-forming) (EC 4.2.1.3, 4.2.1.4), encoded by HPSJM_03950 or MetaCyc_GH29_781_MONOMER. KEGG R01325.
- CoA + citrate + ATP ⇌ acetyl-CoA(4-) + oxaloacetate + ADP + phosphate in the intracellular. acetyl-CoA:oxaloacetate C-acetyltransferase [(pro-S)-carboxymethyl-forming, ADP-phosphorylating] (EC 2.3.3.8, 4.1.3.6), encoded by HPSJM_00150. KEGG R00352.
- diphosphate(3-) + AMP + acetyl-CoA(4-) ⇌ CoA + acetate + ATP in the intracellular. Acetate:CoA ligase (AMP-forming) (EC 6.2.1.1), encoded by HPSJM_02120 or MetaCyc_GH29_419_MONOMER. KEGG R00235.
- acetyl phosphate(2-) + ADP ⇌ acetate + ATP in the intracellular. ATP:acetate phosphotransferase (EC 2.7.2.1, 2.7.2.15), encoded by HPSJM_04590 or MetaCyc_GH29_908_MONOMER or MetaCyc_GH29_909_MONOMER. KEGG R00315.
- CoA + acetoacetyl-CoA(4-) ⇌ 2 acetyl-CoA(4-) in the intracellular. Acetyl-CoA:acetyl-CoA C-acetyltransferase (EC 2.3.1.16, 2.3.1.9), encoded by HPSJM_03500. KEGG R00238.
- H(+) + malonyl-CoA(5-) + ADP + phosphate ⇌ acetyl-CoA(4-) + ATP + bicarbonate in the intracellular. Acetyl-CoA:carbon-dioxide ligase (ADP-forming) (EC 6.4.1.2), encoded by HPSJM_02825 or HPSJM_04845 or HPSJM_05335 or HPSJM_05340. KEGG R00742.
- CoA + acetyl phosphate(2-) ⇌ acetyl-CoA(4-) + phosphate in the intracellular. acetyl-CoA:phosphate acetyltransferase (EC 2.3.1.8), no gene assigned. KEGG R00230.
- H(+) + NADH(2-) + oxaloacetate ⇌ NAD(+) + (S)-malate in the intracellular. (S)-malate:NAD+ oxidoreductase (EC 1.1.1.299, 1.1.1.37, 1.1.1.38), no gene assigned. KEGG R00342.
- H2O + fumarate(2-) ⇌ (S)-malate in the intracellular. (S)-malate hydro-lyase (fumarate-forming) (EC 4.2.1.2), encoded by HPSJM_06645 or MetaCyc_GH29_1319_MONOMER. KEGG R01082.
- H(+) + NADH(2-) + (6R)-5,10-methylenetetrahydrofolate ⇌ 5-methyltetrahydrofolate(2-) + NAD(+) in the intracellular. 5-methyltetrahydrofolate:NAD+ oxidoreductase (EC 1.5.1.20), no gene assigned. KEGG R07168.
- H(+) + succinate(2-) + FAD ⇌ H(+) + FADH2 + fumarate(2-) in the intracellular. Succinate:(acceptor) oxidoreductase (EC 1.3.5.1, 1.3.99.1), encoded by HPSJM_01040 or HPSJM_01045 or HPSJM_01050. KEGG R00408.

Genes: HPSJM_05480, HPSJM_05485, HPSJM_05490, HPSJM_05495, MetaCyc_GH29_1082_MONOMER, HPSJM_02120, MetaCyc_GH29_419_MONOMER, HPSJM_02980, HPSJM_02985, HPSJM_02990, HPSJM_02995, HPSJM_06645, MetaCyc_GH29_1319_MONOMER, HPSJM_03950, MetaCyc_GH29_781_MONOMER, HPSJM_03500, HPSJM_04590, MetaCyc_GH29_908_MONOMER, MetaCyc_GH29_909_MONOMER, HPSJM_00155, HPSJM_00660, MetaCyc_GH29_126_MONOMER, HPSJM_02825, HPSJM_04845, HPSJM_05335, HPSJM_05340, HPSJM_01040, HPSJM_01045, HPSJM_01050, HPSJM_02920, MetaCyc_GH29_576_MONOMER, HPSJM_00150

Subsystem: Carbon fixation pathways in prokaryotes